AGORA2 Bacillus amyloliquefaciens Y2: Fatty acid synthesis
Organism: Bacillus amyloliquefaciens Y2
144 reactions and 30 genes.

1. 2-methylpropionyl-ACPmalonyl-[acyl-carrier-protein] C-acyltransferase (decarboxylating), EC 2.3.1.41
   2-methylpropionyl-ACP,isobutyryl-ACP + H+ + Malonyl-[acyl-carrier protein] -> 4-methyl-3-oxo-pentanoyl-ACP + acyl carrier protein + CO2  (cytosol)
   Genes: (MUS_RS05140 or MUS_RS05620) and (MUS_RS05625 or MUS_RS02880)

2. 4-methyl-3-oxo-pentanoyl-ACPNADP+ oxidoreductase, EC 1.1.1.100
   4-methyl-3-oxo-pentanoyl-ACP + H+ + NADPH <-> 4-methyl-3-hydroxy-pentanoyl-ACP + NADP+  (cytosol)
   Genes: MUS_RS19190 or MUS_RS19170 or MUS_RS12420 or MUS_RS16345 or MUS_RS08165 or MUS_RS14895 or MUS_RS10610

3. 3-methylbutanoyl-ACPmalonyl-[acyl-carrier-protein] C-acyltransferase (decarboxylating), EC 2.3.1.41
   3-methylbutanoyl-ACP,isovaleryl-ACP + H+ + Malonyl-[acyl-carrier protein] -> 5-methyl-3-oxo-hexanoyl-ACP + acyl carrier protein + CO2  (cytosol)
   Genes: (MUS_RS05620 or MUS_RS05140) and (MUS_RS02880 or MUS_RS05625)

4. 5-methyl-3-oxo-hexanoyl-ACPNADP+ oxidoreductase, EC 1.1.1.100
   5-methyl-3-oxo-hexanoyl-ACP + H+ + NADPH <-> 5-methyl-3-hydroxy-hexanoyl-ACP + NADP+  (cytosol)
   Genes: MUS_RS19190 or MUS_RS12420 or MUS_RS19170 or MUS_RS14895 or MUS_RS16345 or MUS_RS08165 or MUS_RS10610

5. 5-methyl-3-hydroxy-hexanoyl-ACP hydro-lyase, EC 4.2.1.59
   5-methyl-3-hydroxy-hexanoyl-ACP -> 5-methyl-trans-hex-2-enoyl-ACP + H2O  (cytosol)

6. 5mthex2eACP[c][e]:nad[c]P+ oxidoreductase (A-specific), EC 1.3.1.10
   5-methyl-trans-hex-2-enoyl-ACP + H+ + NADPH -> 5-methyl-hexanoyl-ACP + NADP+  (cytosol)
   Genes: MUS_RS04270

7. 5-methyl-hexanoyl-ACPmalonyl-[acyl-carrier-protein] C-acyltransferase (decarboxylating), EC 2.3.1.41
   5-methyl-hexanoyl-ACP + H+ + Malonyl-[acyl-carrier protein] -> 7-methyl-3-oxo-octanoyl-ACP + acyl carrier protein + CO2  (cytosol)
   Genes: (MUS_RS05140 or MUS_RS05620) and (MUS_RS05625 or MUS_RS02880)

8. 7-methyl-3-oxo-octanoyl-ACPNADP+ oxidoreductase, EC 1.1.1.100
   7-methyl-3-oxo-octanoyl-ACP + H+ + NADPH <-> 7-methyl-3-hydroxy-octanoyl-ACP + NADP+  (cytosol)
   Genes: MUS_RS12420 or MUS_RS19170 or MUS_RS19190 or MUS_RS10610 or MUS_RS16345 or MUS_RS08165 or MUS_RS14895

9. 7-methyl-3-hydroxy-octanoyl-ACP hydro-lyase, EC 4.2.1.59
   7-methyl-3-hydroxy-octanoyl-ACP -> 7-methyl-trans-oct-2-enoyl-ACP + H2O  (cytosol)

10. 7mtoct2eACP[c][e]:nad[c]P+ oxidoreductase (A-specific), EC 1.3.1.10
   7-methyl-trans-oct-2-enoyl-ACP + H+ + NADPH -> 7-methyl-octanoyl-ACP + NADP+  (cytosol)
   Genes: MUS_RS04270

11. 7-methyl-octanoyl-ACPmalonyl-[acyl-carrier-protein] C-acyltransferase (decarboxylating), EC 2.3.1.41
   7-methyl-octanoyl-ACP + H+ + Malonyl-[acyl-carrier protein] -> 9-methyl-3-oxo-decanoyl-ACP + acyl carrier protein + CO2  (cytosol)
   Genes: (MUS_RS02880 or MUS_RS05625) and (MUS_RS05620 or MUS_RS05140)

12. 9-methyl-3-oxo-decanoyl-ACPNADP+ oxidoreductase, EC 1.1.1.100
   9-methyl-3-oxo-decanoyl-ACP + H+ + NADPH <-> 9-methyl-3-hydroxy-decanoyl-ACP + NADP+  (cytosol)
   Genes: MUS_RS16345 or MUS_RS14895 or MUS_RS08165 or MUS_RS10610 or MUS_RS19190 or MUS_RS12420 or MUS_RS19170

13. 9-methyl-3-hydroxy-decanoyl-ACP hydro-lyase, EC 4.2.1.59
   9-methyl-3-hydroxy-decanoyl-ACP -> 9-methyl-trans-dec-2-enoyl-ACP + H2O  (cytosol)

14. 9mtdec2eACP[c][e]:nad[c]P+ oxidoreductase (A-specific, EC 1.3.1.10
   9-methyl-trans-dec-2-enoyl-ACP + H+ + NADPH -> 9-methyl-decanoyl-ACP + NADP+  (cytosol)
   Genes: MUS_RS04270

15. 9-methyl-decanoyl-ACPmalonyl-[acyl-carrier-protein] C-acyltransferase (decarboxylating), EC 2.3.1.41
   9-methyl-decanoyl-ACP + H+ + Malonyl-[acyl-carrier protein] -> 11-methyl-3-oxo-dodecanoyl-ACP + acyl carrier protein + CO2  (cytosol)
   Genes: (MUS_RS05140 or MUS_RS05620) and (MUS_RS05625 or MUS_RS02880)

16. 11-methyl-3-oxo-dodecanoyl-ACPNADP+ oxidoreductase, EC 1.1.1.100
   11-methyl-3-oxo-dodecanoyl-ACP + H+ + NADPH <-> 11-methyl-3-hydroxy-dodecanoyl-ACP + NADP+  (cytosol)
   Genes: MUS_RS19190 or MUS_RS19170 or MUS_RS12420 or MUS_RS08165 or MUS_RS16345 or MUS_RS14895 or MUS_RS10610

17. 11-methyl-3-hydroxy-dodecanoyl-ACP hydro-lyase, EC 4.2.1.59
   11-methyl-3-hydroxy-dodecanoyl-ACP -> 11-methyl-trans-dodec-2-enoyl-ACP + H2O  (cytosol)

18. 11mtddec2eACP[c][e]:nad[c]P+ oxidoreductase (A-specific), EC 1.3.1.10
   11-methyl-trans-dodec-2-enoyl-ACP + H+ + NADPH -> 11-methyl-dodecanoyl-ACP + NADP+  (cytosol)
   Genes: MUS_RS04270

19. 11-methyl-dodecanoyl-ACPmalonyl-[acyl-carrier-protein] C-acyltransferase (decarboxylating), EC 2.3.1.41
   11-methyl-dodecanoyl-ACP + H+ + Malonyl-[acyl-carrier protein] -> 13-methyl-3-oxo-tetra-decanoyl-ACP + acyl carrier protein + CO2  (cytosol)
   Genes: (MUS_RS02880 or MUS_RS05625) and (MUS_RS05620 or MUS_RS05140)

20. 13-methyl-3-oxo-tetra-decanoyl-ACPNADP+ oxidoreductase, EC 1.1.1.100
   13-methyl-3-oxo-tetra-decanoyl-ACP + H+ + NADPH <-> 13-methyl-3-hydroxy-tetra-decanoyl-ACP + NADP+  (cytosol)
   Genes: MUS_RS10610 or MUS_RS16345 or MUS_RS14895 or MUS_RS08165 or MUS_RS19190 or MUS_RS12420 or MUS_RS19170

21. 13-methyl-3-hydroxy-tetra-decanoyl-ACP hydro-lyase, EC 4.2.1.59
   13-methyl-3-hydroxy-tetra-decanoyl-ACP -> 13-methyl-trans-tetra-dec-2-enoyl-ACP + H2O  (cytosol)

22. 13mtmrs2eACP[c][e]:nad[c]P+ oxidoreductase (A-specific), EC 1.3.1.10
   13-methyl-trans-tetra-dec-2-enoyl-ACP + H+ + NADPH -> 13-methyl-tetra-decanoyl-ACP + NADP+  (cytosol)
   Genes: MUS_RS04270

23. 13-methyl-tetra-decanoyl-ACPmalonyl-[acyl-carrier-protein] C-acyltransferase (decarboxylating), EC 2.3.1.41
   13-methyl-tetra-decanoyl-ACP + H+ + Malonyl-[acyl-carrier protein] -> 15-methyl-3-oxo-hexa-decanoyl-ACP + acyl carrier protein + CO2  (cytosol)
   Genes: (MUS_RS02880 or MUS_RS05625) and (MUS_RS05620 or MUS_RS05140)

24. 15-methyl-3-oxo-hexa-decanoyl-ACPNADP+ oxidoreductase, EC 1.1.1.100
   15-methyl-3-oxo-hexa-decanoyl-ACP + H+ + NADPH <-> 15-methyl-3-hydroxy-hexa-decanoyl-ACP + NADP+  (cytosol)
   Genes: MUS_RS12420 or MUS_RS19170 or MUS_RS19190 or MUS_RS16345 or MUS_RS08165 or MUS_RS14895 or MUS_RS10610

25. 15-methyl-3-hydroxy-hexa-decanoyl-ACP hydro-lyase, EC 4.2.1.59
   15-methyl-3-hydroxy-hexa-decanoyl-ACP -> 15-methyl-trans-hexa-dec-2-enoyl-ACP + H2O  (cytosol)

26. 15mtpalm2eACP[c][e]:nad[c]P+ oxidoreductase (A-specific), EC 1.3.1.10
   15-methyl-trans-hexa-dec-2-enoyl-ACP + H+ + NADPH -> 15-methyl-hexa-decanoyl-ACP + NADP+  (cytosol)
   Genes: MUS_RS04270

27. 15-methyl-trans-hexa-dec-2-enoyl-ACPNAD+ oxidoreductase (A-specific), EC 1.3.1.9
   15-methyl-trans-hexa-dec-2-enoyl-ACP + H+ + NADH -> 15-methyl-hexa-decanoyl-ACP + NAD+  (cytosol)
   Genes: MUS_RS05820

28. 13-methyl-trans-tetra-dec-2-enoyl-ACPNAD+ oxidoreductase (A-specific), EC 1.3.1.9
   13-methyl-trans-tetra-dec-2-enoyl-ACP + H+ + NADH -> 13-methyl-tetra-decanoyl-ACP + NAD+  (cytosol)
   Genes: MUS_RS05820

29. 11-methyl-trans-dodec-2-enoyl-ACPNAD+ oxidoreductase (A-specific), EC 1.3.1.9
   11-methyl-trans-dodec-2-enoyl-ACP + H+ + NADH -> 11-methyl-dodecanoyl-ACP + NAD+  (cytosol)
   Genes: MUS_RS05820

30. 9-methyl-trans-dec-2-enoyl-ACPNAD+ oxidoreductase (A-specific), EC 1.3.1.9
   9-methyl-trans-dec-2-enoyl-ACP + H+ + NADH -> 9-methyl-decanoyl-ACP + NAD+  (cytosol)
   Genes: MUS_RS05820

31. 7-methyl-trans-oct-2-enoyl-ACPNAD+ oxidoreductase (A-specific), EC 1.3.1.9
   7-methyl-trans-oct-2-enoyl-ACP + H+ + NADH -> 7-methyl-octanoyl-ACP + NAD+  (cytosol)
   Genes: MUS_RS05820

32. 5-methyl-trans-hex-2-enoyl-ACPNAD+ oxidoreductase (A-specific), EC 1.3.1.9
   5-methyl-trans-hex-2-enoyl-ACP + H+ + NADH -> 5-methyl-hexanoyl-ACP + NAD+  (cytosol)
   Genes: MUS_RS05820

33. 4-methyl-3-oxo-hexanoyl-ACPmalonyl-[acyl-carrier-protein] C-acyltransferase (decarboxylating), EC 2.3.1.41
   2-methylbutanoyl-ACP,2-methylbutyryl-ACP + H+ + Malonyl-[acyl-carrier protein] -> 4-methyl-3-oxo-hexanoyl-ACP + acyl carrier protein + CO2  (cytosol)
   Genes: (MUS_RS05140 or MUS_RS05620) and (MUS_RS05625 or MUS_RS02880)

34. 4-methyl-3-oxo-hexanoyl-ACPNADP+ oxidoreductase, EC 1.1.1.100
   4-methyl-3-oxo-hexanoyl-ACP + H+ + NADPH <-> 4-methyl-3-hydroxy-hexanoyl-ACP + NADP+  (cytosol)
   Genes: MUS_RS12420 or MUS_RS19170 or MUS_RS19190 or MUS_RS16345 or MUS_RS08165 or MUS_RS14895 or MUS_RS10610

35. 4-methyl-3-hydroxy-hexanoyl-ACP hydro-lyase, EC 4.2.1.59
   4-methyl-3-hydroxy-hexanoyl-ACP -> 4-methyl-trans-hex-2-enoyl-ACP + H2O  (cytosol)

36. 4mthex2eACP[c][e]:nad[c]P+ oxidoreductase (A-specific), EC 1.3.1.10
   4-methyl-trans-hex-2-enoyl-ACP + H+ + NADPH -> 4-methyl-hexanoyl-ACP + NADP+  (cytosol)
   Genes: MUS_RS04270

37. 4-methyl-hexanoyl-ACPmalonyl-[acyl-carrier-protein] C-acyltransferase (decarboxylating), EC 2.3.1.41
   4-methyl-hexanoyl-ACP + H+ + Malonyl-[acyl-carrier protein] -> 6-methyl-3-oxo-octanoyl-ACP + acyl carrier protein + CO2  (cytosol)
   Genes: (MUS_RS05620 or MUS_RS05140) and (MUS_RS02880 or MUS_RS05625)

38. 6-methyl-3-oxo-octanoyl-ACPNADP+ oxidoreductase, EC 1.1.1.100
   6-methyl-3-oxo-octanoyl-ACP + H+ + NADPH <-> 6-methyl-3-hydroxy-octanoyl-ACP + NADP+  (cytosol)
   Genes: MUS_RS19190 or MUS_RS19170 or MUS_RS12420 or MUS_RS16345 or MUS_RS14895 or MUS_RS08165 or MUS_RS10610

39. 6-methyl-3-hydroxy-octanoyl-ACP hydro-lyase, EC 4.2.1.59
   6-methyl-3-hydroxy-octanoyl-ACP -> 6-methyl-trans-oct-2-enoyl-ACP + H2O  (cytosol)

40. 6mtoct2eACP[c][e]:nad[c]P+ oxidoreductase (A-specific), EC 1.3.1.10
   6-methyl-trans-oct-2-enoyl-ACP + H+ + NADPH -> 6-methyl-octanoyl-ACP + NADP+  (cytosol)
   Genes: MUS_RS04270

41. 6-methyl-octanoyl-ACPmalonyl-[acyl-carrier-protein] C-acyltransferase (decarboxylating), EC 2.3.1.41
   6-methyl-octanoyl-ACP + H+ + Malonyl-[acyl-carrier protein] -> 8-methyl-3-oxo-decanoyl-ACP + acyl carrier protein + CO2  (cytosol)
   Genes: (MUS_RS05140 or MUS_RS05620) and (MUS_RS02880 or MUS_RS05625)

42. 8-methyl-3-oxo-decanoyl-ACPNADP+ oxidoreductase, EC 1.1.1.100
   8-methyl-3-oxo-decanoyl-ACP + H+ + NADPH <-> 8-methyl-3-hydroxy-decanoyl-ACP + NADP+  (cytosol)
   Genes: MUS_RS19190 or MUS_RS12420 or MUS_RS19170 or MUS_RS08165 or MUS_RS16345 or MUS_RS14895 or MUS_RS10610

43. 8-methyl-3-hydroxy-decanoyl-ACP hydro-lyase, EC 4.2.1.59
   8-methyl-3-hydroxy-decanoyl-ACP -> 8-methyl-trans-dec-2-enoyl-ACP + H2O  (cytosol)

44. 8mtdec2eACP[c][e]:nad[c]P+ oxidoreductase (A-specific), EC 1.3.1.10
   8-methyl-trans-dec-2-enoyl-ACP + H+ + NADPH -> 8-methyl-decanoyl-ACP + NADP+  (cytosol)
   Genes: MUS_RS04270

45. 8-methyl-decanoyl-ACPmalonyl-[acyl-carrier-protein] C-acyltransferase (decarboxylating), EC 2.3.1.41
   8-methyl-decanoyl-ACP + H+ + Malonyl-[acyl-carrier protein] -> 10-methyl-3-oxo-dodecanoyl-ACP + acyl carrier protein + CO2  (cytosol)
   Genes: (MUS_RS05140 or MUS_RS05620) and (MUS_RS02880 or MUS_RS05625)

46. 10-methyl-3-oxo-dodecanoyl-ACPNADP+ oxidoreductase, EC 1.1.1.100
   10-methyl-3-oxo-dodecanoyl-ACP + H+ + NADPH <-> 10-methyl-3-hydroxy-dodecanoyl-ACP + NADP+  (cytosol)
   Genes: MUS_RS19190 or MUS_RS12420 or MUS_RS19170 or MUS_RS10610 or MUS_RS08165 or MUS_RS16345 or MUS_RS14895

47. 10-methyl-3-hydroxy-dodecanoyl-ACP hydro-lyase, EC 4.2.1.59
   10-methyl-3-hydroxy-dodecanoyl-ACP -> 10-methyl-trans-dodec-2-enoyl-ACP + H2O  (cytosol)

48. 10mtddec2eACP[c][e]:nad[c]P+ oxidoreductase (A-specific), EC 1.3.1.10
   10-methyl-trans-dodec-2-enoyl-ACP + H+ + NADPH -> 10-methyl-dodecanoyl-ACP + NADP+  (cytosol)
   Genes: MUS_RS04270

49. 10-methyl-dodecanoyl-ACPmalonyl-[acyl-carrier-protein] C-acyltransferase (decarboxylating), EC 2.3.1.41
   10-methyl-dodecanoyl-ACP + H+ + Malonyl-[acyl-carrier protein] -> 12-methyl-3-oxo-tetra-decanoyl-ACP + acyl carrier protein + CO2  (cytosol)
   Genes: (MUS_RS05620 or MUS_RS05140) and (MUS_RS02880 or MUS_RS05625)

50. 12-methyl-3-oxo-tetra-decanoyl-ACPNADP+ oxidoreductase, EC 1.1.1.100
   12-methyl-3-oxo-tetra-decanoyl-ACP + H+ + NADPH <-> 12-methyl-3-hydroxy-tetra-decanoyl-ACP + NADP+  (cytosol)
   Genes: MUS_RS10610 or MUS_RS16345 or MUS_RS08165 or MUS_RS14895 or MUS_RS19190 or MUS_RS12420 or MUS_RS19170

51. 12-methyl-3-hydroxy-tetra-decanoyl-ACP hydro-lyase, EC 4.2.1.59
   12-methyl-3-hydroxy-tetra-decanoyl-ACP -> 12-methyl-trans-tetra-dec-2-enoyl-ACP + H2O  (cytosol)

52. 12mtmrs2eACP[c][e]:nad[c]P+ oxidoreductase (A-specific), EC 1.3.1.10
   12-methyl-trans-tetra-dec-2-enoyl-ACP + H+ + NADPH -> 12-methyl-tetra-decanoyl-ACP + NADP+  (cytosol)
   Genes: MUS_RS04270

53. 12-methyl-tetra-decanoyl-ACPmalonyl-[acyl-carrier-protein] C-acyltransferase (decarboxylating), EC 2.3.1.41
   12-methyl-tetra-decanoyl-ACP + H+ + Malonyl-[acyl-carrier protein] -> 14-methyl-3-oxo-hexa-decanoyl-ACP + acyl carrier protein + CO2  (cytosol)
   Genes: (MUS_RS02880 or MUS_RS05625) and (MUS_RS05620 or MUS_RS05140)

54. 14-methyl-3-oxo-hexa-decanoyl-ACPNADP+ oxidoreductase, EC 1.1.1.100
   14-methyl-3-oxo-hexa-decanoyl-ACP + H+ + NADPH <-> 14-methyl-3-hydroxy-hexa-decanoyl-ACP + NADP+  (cytosol)
   Genes: MUS_RS10610 or MUS_RS14895 or MUS_RS16345 or MUS_RS08165 or MUS_RS12420 or MUS_RS19170 or MUS_RS19190

55. 14-methyl-3-hydroxy-hexa-decanoyl-ACP hydro-lyase, EC 4.2.1.59
   14-methyl-3-hydroxy-hexa-decanoyl-ACP -> 14-methyl-trans-hexa-dec-2-enoyl-ACP + H2O  (cytosol)

56. 14mtpalm2eACP[c][e]:nad[c]P+ oxidoreductase (A-specific), EC 1.3.1.10
   14-methyl-trans-hexa-dec-2-enoyl-ACP + H+ + NADPH -> 14-methyl-hexa-decanoyl-ACP + NADP+  (cytosol)
   Genes: MUS_RS04270

57. 14-methyl-trans-hexa-dec-2-enoyl-ACPNAD+ oxidoreductase (A-specific), EC 1.3.1.9
   14-methyl-trans-hexa-dec-2-enoyl-ACP + H+ + NADH -> 14-methyl-hexa-decanoyl-ACP + NAD+  (cytosol)
   Genes: MUS_RS05820

58. 12-methyl-trans-tetra-dec-2-enoyl-ACPNAD+ oxidoreductase (A-specific), EC 1.3.1.9
   12-methyl-trans-tetra-dec-2-enoyl-ACP + H+ + NADH -> 12-methyl-tetra-decanoyl-ACP + NAD+  (cytosol)
   Genes: MUS_RS05820

59. 10-methyl-trans-dodec-2-enoyl-ACPNAD+ oxidoreductase (A-specific), EC 1.3.1.9
   10-methyl-trans-dodec-2-enoyl-ACP + H+ + NADH -> 10-methyl-dodecanoyl-ACP + NAD+  (cytosol)
   Genes: MUS_RS05820

60. 8-methyl-trans-dec-2-enoyl-ACPNAD+ oxidoreductase (A-specific), EC 1.3.1.9
   8-methyl-trans-dec-2-enoyl-ACP + H+ + NADH -> 8-methyl-decanoyl-ACP + NAD+  (cytosol)
   Genes: MUS_RS05820

61. 6-methyl-trans-oct-2-enoyl-ACPNAD+ oxidoreductase (A-specific), EC 1.3.1.9
   6-methyl-trans-oct-2-enoyl-ACP + H+ + NADH -> 6-methyl-octanoyl-ACP + NAD+  (cytosol)
   Genes: MUS_RS05820

62. 4-methyl-trans-hex-2-enoyl-ACPNAD+ oxidoreductase (A-specific), EC 1.3.1.9
   4-methyl-trans-hex-2-enoyl-ACP + H+ + NADH -> 4-methyl-hexanoyl-ACP + NAD+  (cytosol)
   Genes: MUS_RS05820

63. enoyl-[acyl-carrier-protein] reductase (NADH) (n-C10:0), EC 1.3.1.9
   H+ + NADH + trans-Dec-2-enoyl-[acyl-carrier protein] -> Decanoyl-ACP (n-C10:0ACP) + NAD+  (cytosol)
   Genes: MUS_RS05820

64. 3-oxoacyl-[acyl-carrier-protein] synthase (n-C12:0), EC 2.3.1.41
   Decanoyl-ACP (n-C10:0ACP) + H+ + Malonyl-[acyl-carrier protein] -> 3-Oxododecanoyl-[acyl-carrier protein] + acyl carrier protein + CO2  (cytosol)
   Genes: (MUS_RS05625 or MUS_RS02880) and (MUS_RS05620 or MUS_RS05140)

65. 3-oxoacyl-[acyl-carrier-protein] reductase (n-C12:0), EC 1.1.1.100
   3-Oxododecanoyl-[acyl-carrier protein] + H+ + NADPH <-> (R)-3-Hydroxydodecanoyl-[acyl-carrier protein] + NADP+  (cytosol)
   Genes: MUS_RS10610 or MUS_RS14895 or MUS_RS16345 or MUS_RS08165 or MUS_RS19190 or MUS_RS19170 or MUS_RS12420

66. enoyl-[acyl-carrier-protein] reductase (NADPH) (n-C10:0), EC 1.3.1.10
   H+ + NADPH + trans-Dec-2-enoyl-[acyl-carrier protein] -> Decanoyl-ACP (n-C10:0ACP) + NADP+  (cytosol)
   Genes: MUS_RS04270

67. 10mtundec2eACP[c][e]:nad[c]P+ oxidoreductase (A-specific), EC 1.3.1.10
   10-methyl-trans-undec-2-enoyl-ACP + H+ + NADPH -> 10-methyl-undecanoyl-ACP + NADP+  (cytosol)
   Genes: MUS_RS04270

68. 10-methyl-undecanoyl-ACPmalonyl-[acyl-carrier-protein] C-acyltransferase (decarboxylating), EC 2.3.1.41
   10-methyl-undecanoyl-ACP + H+ + Malonyl-[acyl-carrier protein] -> 12-methyl-3-oxo-tridecanoyl-ACP + acyl carrier protein + CO2  (cytosol)
   Genes: (MUS_RS05620 or MUS_RS05140) and (MUS_RS05625 or MUS_RS02880)

69. 12-methyl-3-oxo-tridecanoyl-ACPNADP+ oxidoreductase, EC 1.1.1.100
   12-methyl-3-oxo-tridecanoyl-ACP + H+ + NADPH <-> 12-methyl-3-hydroxy-tridecanoyl-ACP + NADP+  (cytosol)
   Genes: MUS_RS19190 or MUS_RS19170 or MUS_RS12420 or MUS_RS10610 or MUS_RS08165 or MUS_RS16345 or MUS_RS14895

70. 10-methyl-trans-undec-2-enoyl-ACPNAD+ oxidoreductase (A-specific), EC 1.3.1.9
   10-methyl-trans-undec-2-enoyl-ACP + H+ + NADH -> 10-methyl-undecanoyl-ACP + NAD+  (cytosol)
   Genes: MUS_RS05820

71. enoyl-[acyl-carrier-protein] reductase (NADH) (n-C12:0), EC 1.3.1.9
   H+ + NADH + trans-Dodec-2-enoyl-[acyl-carrier protein] -> Dodecanoyl-ACP (n-C12:0ACP) + NAD+  (cytosol)
   Genes: MUS_RS05820

72. 3-oxoacyl-[acyl-carrier-protein] synthase (n-C14:0), EC 2.3.1.41
   Dodecanoyl-ACP (n-C12:0ACP) + H+ + Malonyl-[acyl-carrier protein] -> 3-Oxotetradecanoyl-[acyl-carrier protein] + acyl carrier protein + CO2  (cytosol)
   Genes: (MUS_RS05620 or MUS_RS05140) and (MUS_RS05625 or MUS_RS02880)

73. 3-oxoacyl-[acyl-carrier-protein] reductase (n-C14:0), EC 1.1.1.100
   3-Oxotetradecanoyl-[acyl-carrier protein] + H+ + NADPH <-> (R)-3-Hydroxytetradecanoyl-[acyl-carrier protein] + NADP+  (cytosol)
   Genes: MUS_RS19170 or MUS_RS12420 or MUS_RS19190 or MUS_RS08165 or MUS_RS16345 or MUS_RS14895 or MUS_RS10610

74. enoyl-[acyl-carrier-protein] reductase (NADPH) (n-C12:0), EC 1.3.1.10
   H+ + NADPH + trans-Dodec-2-enoyl-[acyl-carrier protein] -> Dodecanoyl-ACP (n-C12:0ACP) + NADP+  (cytosol)
   Genes: MUS_RS04270

75. 12mttritec2eACP[c][e]:nad[c]P+ oxidoreductase (A-specific), EC 1.3.1.10
   12-methyl-trans-tridec-2-enoyl-ACP + H+ + NADPH -> 12-methyl-tridecanoyl-ACP + NADP+  (cytosol)
   Genes: MUS_RS04270

76. 12-methyl-tridecanoyl-ACPmalonyl-[acyl-carrier-protein] C-acyltransferase (decarboxylating), EC 2.3.1.41
   12-methyl-tridecanoyl-ACP + H+ + Malonyl-[acyl-carrier protein] -> 14-methyl-3-oxo-pentadecanoyl-ACP + acyl carrier protein + CO2  (cytosol)
   Genes: (MUS_RS05620 or MUS_RS05140) and (MUS_RS05625 or MUS_RS02880)

77. 14-methyl-3-oxo-pentadecanoyl-ACPNADP+ oxidoreductase, EC 1.1.1.100
   14-methyl-3-oxo-pentadecanoyl-ACP + H+ + NADPH <-> 14-methyl-3-hydroxy-pentadecanoyl-ACP + NADP+  (cytosol)
   Genes: MUS_RS19190 or MUS_RS19170 or MUS_RS12420 or MUS_RS10610 or MUS_RS14895 or MUS_RS16345 or MUS_RS08165

78. 12-methyl-trans-tridec-2-enoyl-ACPNAD+ oxidoreductase (A-specific), EC 1.3.1.9
   12-methyl-trans-tridec-2-enoyl-ACP + H+ + NADH -> 12-methyl-tridecanoyl-ACP + NAD+  (cytosol)
   Genes: MUS_RS05820

79. enoyl-[acyl-carrier-protein] reductase (NADH) (n-C14:0), EC 1.3.1.9
   H+ + NADH + trans-Tetradec-2-enoyl-[acyl-carrier protein] -> Myristoyl-ACP (n-C14:0ACP) + NAD+  (cytosol)
   Genes: MUS_RS05820

80. 3-oxoacyl-[acyl-carrier-protein] synthase (n-C16:0), EC 2.3.1.41
   H+ + Malonyl-[acyl-carrier protein] + Myristoyl-ACP (n-C14:0ACP) -> 3-Oxohexadecanoyl-[acyl-carrier protein] + acyl carrier protein + CO2  (cytosol)
   Genes: (MUS_RS05625 or MUS_RS02880) and (MUS_RS05620 or MUS_RS05140)

81. 3-oxoacyl-[acyl-carrier-protein] reductase (n-C16:0), EC 1.1.1.100
   3-Oxohexadecanoyl-[acyl-carrier protein] + H+ + NADPH <-> R-3-hydroxypalmitoyl-[acyl-carrier protein] + NADP+  (cytosol)
   Genes: MUS_RS19170 or MUS_RS12420 or MUS_RS19190 or MUS_RS10610 or MUS_RS16345 or MUS_RS08165 or MUS_RS14895

82. enoyl-[acyl-carrier-protein] reductase (NADPH) (n-C14:0), EC 1.3.1.10
   H+ + NADPH + trans-Tetradec-2-enoyl-[acyl-carrier protein] -> Myristoyl-ACP (n-C14:0ACP) + NADP+  (cytosol)
   Genes: MUS_RS04270

83. 14mtpentdec2eACP[c][e]:nad[c]P+ oxidoreductase (A-specific), EC 1.3.1.10
   14-methyl-trans-pentadec-2-enoyl-ACP + H+ + NADPH -> 14-methyl-pentadecanoyl-ACP + NADP+  (cytosol)
   Genes: MUS_RS04270

84. 14-methyl-trans-pentadec-2-enoyl-ACPNAD+ oxidoreductase (A-specific), EC 1.3.1.9
   14-methyl-trans-pentadec-2-enoyl-ACP + H+ + NADH -> 14-methyl-pentadecanoyl-ACP + NAD+  (cytosol)
   Genes: MUS_RS05820

85. enoyl-[acyl-carrier-protein] reductase (NADH) (n-C16:0), EC 1.3.1.9
   H+ + NADH + trans-Hexadec-2-enoyl-[acyl-carrier protein] -> NAD+ + Palmitoyl-ACP (n-C16:0ACP)  (cytosol)
   Genes: MUS_RS05820

86. 3-oxoacyl-[acyl-carrier-protein] synthase (n-C18:0), EC 2.3.1.41
   H+ + Malonyl-[acyl-carrier protein] + Palmitoyl-ACP (n-C16:0ACP) -> 3-Oxooctadecanoyl-[acyl-carrier protein] + acyl carrier protein + CO2  (cytosol)
   Genes: (MUS_RS05620 or MUS_RS05140) and (MUS_RS02880 or MUS_RS05625)

87. 3-oxoacyl-[acyl-carrier-protein] reductase (n-C18:0), EC 1.1.1.100
   3-Oxooctadecanoyl-[acyl-carrier protein] + H+ + NADPH <-> (R)-3-Hydroxyoctadecanoyl-[acyl-carrier protein] + NADP+  (cytosol)
   Genes: MUS_RS19170 or MUS_RS12420 or MUS_RS19190 or MUS_RS10610 or MUS_RS08165 or MUS_RS16345 or MUS_RS14895

88. enoyl-[acyl-carrier-protein] reductase (NADPH) (n-C16:0), EC 1.3.1.10
   H+ + NADPH + trans-Hexadec-2-enoyl-[acyl-carrier protein] -> NADP+ + Palmitoyl-ACP (n-C16:0ACP)  (cytosol)
   Genes: MUS_RS04270

89. enoyl-[acyl-carrier-protein] reductase (NADH) (n-C18:0), EC 1.3.1.9
   H+ + NADH + trans-octadec-2-enoyl-[acyl-carrier protein] -> NAD+ + Octadecanoyl-ACP (n-C18:0ACP)  (cytosol)
   Genes: MUS_RS05820

90. enoyl-[acyl-carrier-protein] reductase (NADPH) (n-C18:0), EC 1.3.1.10
   H+ + NADPH + trans-octadec-2-enoyl-[acyl-carrier protein] -> NADP+ + Octadecanoyl-ACP (n-C18:0ACP)  (cytosol)
   Genes: MUS_RS04270

91. enoyl-[acyl-carrier-protein] reductase (NADH) (n-C4:0), EC 1.3.1.9
   But-2-enoyl-[acyl-carrier protein] + H+ + NADH -> Butyryl-ACP (n-C4:0ACP) + NAD+  (cytosol)
   Genes: MUS_RS05820

92. 3-oxoacyl-[acyl-carrier-protein] synthase (n-C6:0), EC 2.3.1.41
   Butyryl-ACP (n-C4:0ACP) + H+ + Malonyl-[acyl-carrier protein] -> 3-Oxohexanoyl-[acyl-carrier protein] + acyl carrier protein + CO2  (cytosol)
   Genes: (MUS_RS05140 or MUS_RS05620) and (MUS_RS05625 or MUS_RS02880)

93. 3-oxoacyl-[acyl-carrier-protein] reductase (n-C6:0), EC 1.1.1.100
   3-Oxohexanoyl-[acyl-carrier protein] + H+ + NADPH <-> (R)-3-Hydroxyhexanoyl-[acyl-carrier protein] + NADP+  (cytosol)
   Genes: MUS_RS08165 or MUS_RS16345 or MUS_RS14895 or MUS_RS10610 or MUS_RS19190 or MUS_RS12420 or MUS_RS19170

94. enoyl-[acyl-carrier-protein] reductase (NADPH) (n-C4:0), EC 1.3.1.10
   But-2-enoyl-[acyl-carrier protein] + H+ + NADPH -> Butyryl-ACP (n-C4:0ACP) + NADP+  (cytosol)
   Genes: MUS_RS04270

95. 4mtpent2eACP[c][e]:nad[c]P+ oxidoreductase (A-specific), EC 1.3.1.10
   4-methyl-trans-pent-2-enoyl-ACP + H+ + NADPH -> 4-methyl-pentanoyl-ACP + NADP+  (cytosol)
   Genes: MUS_RS04270

96. 4-methyl-pentanoyl-ACPmalonyl-[acyl-carrier-protein] C-acyltransferase (decarboxylating), EC 2.3.1.41
   4-methyl-pentanoyl-ACP + H+ + Malonyl-[acyl-carrier protein] -> 6-methyl-3-oxo-heptanoyl-ACP + acyl carrier protein + CO2  (cytosol)
   Genes: (MUS_RS05625 or MUS_RS02880) and (MUS_RS05620 or MUS_RS05140)

97. 6-methyl-3-oxo-heptanoyl-ACPNADP+ oxidoreductase, EC 1.1.1.100
   6-methyl-3-oxo-heptanoyl-ACP + H+ + NADPH <-> 6-methyl-3-hydroxy-heptanoyl-ACP + NADP+  (cytosol)
   Genes: MUS_RS12420 or MUS_RS19170 or MUS_RS19190 or MUS_RS10610 or MUS_RS14895 or MUS_RS16345 or MUS_RS08165

98. 4-methyl-trans-pent-2-enoyl-ACPNAD+ oxidoreductase (A-specific), EC 1.3.1.9
   4-methyl-trans-pent-2-enoyl-ACP + H+ + NADH -> 4-methyl-pentanoyl-ACP + NAD+  (cytosol)
   Genes: MUS_RS05820

99. enoyl-[acyl-carrier-protein] reductase (NADH) (n-C6:0), EC 1.3.1.9
   H+ + NADH + trans-Hex-2-enoyl-[acyl-carrier protein] -> Hexanoyl-ACP (n-C6:0ACP) + NAD+  (cytosol)
   Genes: MUS_RS05820

100. 3-oxoacyl-[acyl-carrier-protein] synthase (n-C8:0), EC 2.3.1.41
   H+ + Hexanoyl-ACP (n-C6:0ACP) + Malonyl-[acyl-carrier protein] -> 3-Oxooctanoyl-[acyl-carrier protein] + acyl carrier protein + CO2  (cytosol)
   Genes: (MUS_RS05625 or MUS_RS02880) and (MUS_RS05140 or MUS_RS05620)

101. 3-oxoacyl-[acyl-carrier-protein] reductase (n-C8:0), EC 1.1.1.100
   3-Oxooctanoyl-[acyl-carrier protein] + H+ + NADPH <-> (R)-3-Hydroxyoctanoyl-[acyl-carrier protein] + NADP+  (cytosol)
   Genes: MUS_RS19190 or MUS_RS12420 or MUS_RS19170 or MUS_RS10610 or MUS_RS16345 or MUS_RS08165 or MUS_RS14895

102. enoyl-[acyl-carrier-protein] reductase (NADPH) (n-C6:0), EC 1.3.1.10
   H+ + NADPH + trans-Hex-2-enoyl-[acyl-carrier protein] -> Hexanoyl-ACP (n-C6:0ACP) + NADP+  (cytosol)
   Genes: MUS_RS04270

103. 6mthept2eACP[c][e]:nad[c]P+ oxidoreductase (A-specific), EC 1.3.1.10
   6-methyl-trans-hept-2-enoyl-ACP + H+ + NADPH -> 6-methyl-heptanoyl-ACP + NADP+  (cytosol)
   Genes: MUS_RS04270

104. 6-methyl-heptanoyl-ACPmalonyl-[acyl-carrier-protein] C-acyltransferase (decarboxylating), EC 2.3.1.41
   6-methyl-heptanoyl-ACP + H+ + Malonyl-[acyl-carrier protein] -> 8-methyl-3-oxo-nonanoyl-ACP + acyl carrier protein + CO2  (cytosol)
   Genes: (MUS_RS05140 or MUS_RS05620) and (MUS_RS05625 or MUS_RS02880)

105. 8-methyl-3-oxo-nonanoyl-ACPNADP+ oxidoreductase, EC 1.1.1.100
   8-methyl-3-oxo-nonanoyl-ACP + H+ + NADPH <-> 8-methyl-3-hydroxy-nonanoyl-ACP + NADP+  (cytosol)
   Genes: MUS_RS19190 or MUS_RS12420 or MUS_RS19170 or MUS_RS10610 or MUS_RS16345 or MUS_RS14895 or MUS_RS08165

106. 6-methyl-trans-hept-2-enoyl-ACPNAD+ oxidoreductase (A-specific), EC 1.3.1.9
   6-methyl-trans-hept-2-enoyl-ACP + H+ + NADH -> 6-methyl-heptanoyl-ACP + NAD+  (cytosol)
   Genes: MUS_RS05820

107. enoyl-[acyl-carrier-protein] reductase (NADH) (n-C8:0), EC 1.3.1.9
   H+ + NADH + trans-Oct-2-enoyl-[acyl-carrier protein] -> NAD+ + Octanoyl-ACP (n-C8:0ACP)  (cytosol)
   Genes: MUS_RS05820

108. 3-oxoacyl-[acyl-carrier-protein] synthase (n-C10:0), EC 2.3.1.41
   H+ + Malonyl-[acyl-carrier protein] + Octanoyl-ACP (n-C8:0ACP) -> 3-Oxodecanoyl-[acyl-carrier protein] + acyl carrier protein + CO2  (cytosol)
   Genes: (MUS_RS05625 or MUS_RS02880) and (MUS_RS05140 or MUS_RS05620)

109. 3-oxoacyl-[acyl-carrier-protein] reductase (n-C10:0), EC 1.1.1.100
   3-Oxodecanoyl-[acyl-carrier protein] + H+ + NADPH <-> (R)-3-Hydroxydecanoyl-[acyl-carrier protein] + NADP+  (cytosol)
   Genes: MUS_RS10610 or MUS_RS16345 or MUS_RS14895 or MUS_RS08165 or MUS_RS19170 or MUS_RS12420 or MUS_RS19190

110. enoyl-[acyl-carrier-protein] reductase (NADPH) (n-C8:0), EC 1.3.1.10
   H+ + NADPH + trans-Oct-2-enoyl-[acyl-carrier protein] -> NADP+ + Octanoyl-ACP (n-C8:0ACP)  (cytosol)
   Genes: MUS_RS04270

111. 8mtnon2eACP[c][e]:nad[c]P+ oxidoreductase (A-specific), EC 1.3.1.10
   8-methyl-trans-non-2-enoyl-ACP + H+ + NADPH -> 8-methyl-nonanoyl-ACP + NADP+  (cytosol)
   Genes: MUS_RS04270

112. 8-methyl-nonanoyl-ACPmalonyl-[acyl-carrier-protein] C-acyltransferase (decarboxylating), EC 2.3.1.41
   8-methyl-nonanoyl-ACP + H+ + Malonyl-[acyl-carrier protein] -> 10-methyl-3-oxo-undecanoyl-ACP + acyl carrier protein + CO2  (cytosol)
   Genes: (MUS_RS05625 or MUS_RS02880) and (MUS_RS05620 or MUS_RS05140)

113. 10-methyl-3-oxo-undecanoyl-ACPNADP+ oxidoreductase, EC 1.1.1.100
   10-methyl-3-oxo-undecanoyl-ACP + H+ + NADPH <-> 10-methyl-3-hydroxy-undecanoyl-ACP + NADP+  (cytosol)
   Genes: MUS_RS19190 or MUS_RS19170 or MUS_RS12420 or MUS_RS08165 or MUS_RS16345 or MUS_RS14895 or MUS_RS10610

114. 8-methyl-trans-non-2-enoyl-ACPNAD+ oxidoreductase (A-specific), EC 1.3.1.9
   8-methyl-trans-non-2-enoyl-ACP + H+ + NADH -> 8-methyl-nonanoyl-ACP + NAD+  (cytosol)
   Genes: MUS_RS05820

115. 3-hydroxyacyl-CoA dehydratase (3-hydroxyisobutyryl-CoA), EC 4.2.1.17
   2-Methylprop-2-enoyl-CoA + H2O -> (S)-3-Hydroxyisobutyryl-CoA  (cytosol)
   Genes: MUS_RS08805 or MUS_RS04980 or MUS_RS14500 or MUS_RS12370

116. 2-Methylprop-2-enoyl-CoA (2-Methylbut-2-enoyl-CoA), EC 4.2.1.17
   2-methylcrotonoyl-CoA(4-) + H2O <-> (2S,3S)-3-hydroxy-2-methylbutanoyl-CoA(4-)  (cytosol)
   Genes: (MUS_RS12370 or MUS_RS08805 or MUS_RS04980 or MUS_RS14500) or MUS_RS16695

117. 3-hydroxyacyl-CoA dehydrogenase (2-Methylacetoacetyl-CoA), EC 1.1.1.35
   (2S,3S)-3-hydroxy-2-methylbutanoyl-CoA(4-) + NAD+ <-> 2-methylacetoacetyl-CoA(4-) + H+ + NADH  (cytosol)
   Genes: MUS_RS16695 and MUS_RS16695

118. Fatty-Acid- Coenzyme A Ligase (Tetradecanoate), EC 6.2.1.3
   ATP + CoA + tetradecanoate (n-C14:0) -> AMP + Diphosphate + Tetradecanoyl-CoA (n-C14:0CoA)  (cytosol)
   Genes: MUS_RS17905 or MUS_RS17900 or MUS_RS02125 or MUS_RS12425 or MUS_RS05215 or MUS_RS10460 or MUS_RS10355 or MUS_RS14510 or MUS_RS10350 or MUS_RS20845 or MUS_RS10360 or MUS_RS05175

119. C160 Fatty Acid Activation, EC 6.2.1.3
   ATP + CoA + Hexadecanoate (n-C16:0) -> AMP + Palmitoyl-CoA (n-C16:0CoA) + Diphosphate  (cytosol)
   Genes: MUS_RS05215 or MUS_RS12425 or MUS_RS10355 or MUS_RS10460 or MUS_RS17905 or MUS_RS02125 or MUS_RS17900 or MUS_RS10360 or MUS_RS20845 or MUS_RS05175 or MUS_RS14510 or MUS_RS10350

120. Fatty-Acid- Coenzyme A Ligase (Hexadecenoate)
   ATP + CoA + Hexadecenoate (n-C16:1) <-> AMP + Hexadecenoyl-CoA (n-C16:1CoA) + Diphosphate  (cytosol)
   Genes: MUS_RS10355 or MUS_RS10460 or MUS_RS05215 or MUS_RS12425 or MUS_RS17900 or MUS_RS02125 or MUS_RS17905 or MUS_RS05175 or MUS_RS10360 or MUS_RS20845 or MUS_RS10350 or MUS_RS14510

121. C180 Fatty Acid Activation, EC 6.2.1.3
   ATP + CoA + octadecanoate (n-C18:0) -> AMP + Diphosphate + Stearoyl-CoA (n-C18:0CoA)  (cytosol)
   Genes: MUS_RS12425 or MUS_RS05215 or MUS_RS10460 or MUS_RS10355 or MUS_RS17905 or MUS_RS02125 or MUS_RS17900 or MUS_RS20845 or MUS_RS10360 or MUS_RS05175 or MUS_RS14510 or MUS_RS10350

122. C181 Fatty Acid Activation, EC 6.2.1.3
   ATP + CoA + octadecenoate (n-C18:1) -> AMP + Octadecenoyl-CoA (n-C18:1CoA) + Diphosphate  (cytosol)
   Genes: MUS_RS02125 or MUS_RS17900 or MUS_RS17905 or MUS_RS10355 or MUS_RS10460 or MUS_RS05215 or MUS_RS12425 or MUS_RS10350 or MUS_RS14510 or MUS_RS05175 or MUS_RS10360 or MUS_RS20845

123. fatty-acid--CoA ligase (ANTEISO15), EC 6.2.1.3
   ATP + CoA + Fatty acid (Anteiso-C15:0) <-> fa4coa,Anteiso-C15:0 CoA Anteisopentadecanoyl-CoA + AMP + Diphosphate  (cytosol)
   Genes: MUS_RS14510 or MUS_RS10350 or MUS_RS20845 or MUS_RS10360 or MUS_RS05175 or MUS_RS17905 or MUS_RS17900 or MUS_RS02125 or MUS_RS12425 or MUS_RS05215 or MUS_RS10460 or MUS_RS10355

124. fatty-acid--CoA ligase (ANTEISO17), EC 6.2.1.3
   ATP + CoA + Fatty acid (Anteiso-C17:0) <-> fa12coa,Anteiso-C17:0 CoA Anteisoheptadecanoyl-CoA + AMP + Diphosphate  (cytosol)
   Genes: MUS_RS10350 or MUS_RS14510 or MUS_RS05175 or MUS_RS10360 or MUS_RS20845 or MUS_RS02125 or MUS_RS17900 or MUS_RS17905 or MUS_RS10355 or MUS_RS10460 or MUS_RS05215 or MUS_RS12425

125. fatty-acid--CoA ligase (ISO14), EC 6.2.1.3
   ATP + CoA + Fatty acid (Iso-C14:0) <-> AMP + fa1coa,Iso-C14:0 CoA Isotetradecanoyl-CoA + Diphosphate  (cytosol)
   Genes: MUS_RS05175 or MUS_RS10360 or MUS_RS20845 or MUS_RS10350 or MUS_RS14510 or MUS_RS10355 or MUS_RS10460 or MUS_RS05215 or MUS_RS12425 or MUS_RS17900 or MUS_RS02125 or MUS_RS17905

126. fatty-acid--CoA ligase (ISO15), EC 6.2.1.3
   ATP + CoA + Fatty acid (Iso-C15:0) <-> AMP + fa3coa,Iso-C15:0 CoA Isopentadecanoyl-CoA + Diphosphate  (cytosol)
   Genes: MUS_RS17900 or MUS_RS02125 or MUS_RS17905 or MUS_RS10460 or MUS_RS10355 or MUS_RS12425 or MUS_RS05215 or MUS_RS10350 or MUS_RS14510 or MUS_RS05175 or MUS_RS20845 or MUS_RS10360

127. fatty-acid--CoA ligase (ISO16), EC 6.2.1.3
   ATP + CoA + Fatty acid (iso-C16:0) <-> AMP + fa6coa,Iso-C16:0 CoA Isohexadecanoyl-CoA + Diphosphate  (cytosol)
   Genes: MUS_RS05175 or MUS_RS10360 or MUS_RS20845 or MUS_RS10350 or MUS_RS14510 or MUS_RS10355 or MUS_RS10460 or MUS_RS05215 or MUS_RS12425 or MUS_RS17900 or MUS_RS02125 or MUS_RS17905

128. fatty-acid--CoA ligase (ISO17), EC 6.2.1.3
   ATP + CoA + Fatty acid (Iso-C17:0) <-> AMP + fa11coa, Iso-C17:0 CoA Isoheptadecanoyl-CoA + Diphosphate  (cytosol)
   Genes: MUS_RS10355 or MUS_RS10460 or MUS_RS05215 or MUS_RS12425 or MUS_RS02125 or MUS_RS17900 or MUS_RS17905 or MUS_RS05175 or MUS_RS10360 or MUS_RS20845 or MUS_RS10350 or MUS_RS14510

129. 3-hydroxyacyl-CoA dehydrogenase (acetoacetyl-CoA), EC 1.1.1.35
   Acetoacetyl-CoA + H+ + NADH <-> (S)-3-hydroxybutanoyl-CoA(4-) + NAD+  (cytosol)
   Genes: MUS_RS16695 and MUS_RS16695

130. 3-hydroxyacyl-CoA dehydratase (3-hydroxybutanoyl-CoA), EC 4.2.1.17
   (S)-3-hydroxybutanoyl-CoA(4-) <-> crotonoyl-CoA(4-) + H2O  (cytosol)
   Genes: MUS_RS12370 or MUS_RS08805 or MUS_RS14500 or MUS_RS04980

131. 3-hydroxyacyl-CoA dehydrogenase (3-oxohexanoyl-CoA), EC 1.1.1.35
   3-Oxohexanoyl-CoA + H+ + NADH <-> (S)-3-Hydroxyhexanoyl-CoA + NAD+  (cytosol)
   Genes: MUS_RS16695 and MUS_RS16695

132. 3-hydroxyacyl-CoA dehydrogenase (3-oxooctanoyl-CoA), EC 1.1.1.35
   3-Oxooctanoyl-CoA + H+ + NADH <-> (S)-3-Hydroxyoctanoyl-CoA + NAD+  (cytosol)
   Genes: MUS_RS16695 and MUS_RS16695

133. 3-hydroxyacyl-CoA dehydratase (3-hydroxyoctanoyl-CoA), EC 4.2.1.17
   (S)-3-Hydroxyoctanoyl-CoA <-> H2O + trans-Oct-2-enoyl-CoA  (cytosol)
   Genes: MUS_RS12370 or MUS_RS08805 or MUS_RS04980 or MUS_RS14500

134. 3-hydroxyacyl-CoA dehydrogenase (3-oxodecanoyl-CoA), EC 1.1.1.35
   3-Oxodecanoyl-CoA + H+ + NADH <-> (S)-3-Hydroxydecanoyl-CoA + NAD+  (cytosol)
   Genes: MUS_RS16695 and MUS_RS16695

135. 3-hydroxyacyl-CoA dehydratase (3-hydroxydecanoyl-CoA), EC 4.2.1.17
   (S)-3-Hydroxydecanoyl-CoA <-> trans-Dec-2-enoyl-CoA + H2O  (cytosol)
   Genes: MUS_RS08805 or MUS_RS14500 or MUS_RS04980 or MUS_RS12370

136. 3-hydroxyacyl-CoA dehydrogenase (3-oxododecanoyl-CoA), EC 1.1.1.35
   3-Oxododecanoyl-CoA + H+ + NADH <-> (S)-3-Hydroxydodecanoyl-CoA + NAD+  (cytosol)
   Genes: MUS_RS16695 and MUS_RS16695

137. 3-hydroxyacyl-CoA dehydratase (3-hydroxydodecanoyl-CoA), EC 4.2.1.17
   (S)-3-Hydroxydodecanoyl-CoA <-> trans-Dodec-2-enoyl-CoA + H2O  (cytosol)
   Genes: MUS_RS12370 or MUS_RS08805 or MUS_RS04980 or MUS_RS14500

138. 3-hydroxyacyl-CoA dehydrogenase (3-oxotetradecanoyl-CoA), EC 1.1.1.35
   3-Oxotetradecanoyl-CoA + H+ + NADH <-> (S)-3-Hydroxytetradecanoyl-CoA + NAD+  (cytosol)
   Genes: MUS_RS16695 and MUS_RS16695

139. 3-hydroxyacyl-CoA dehydratase (3-hydroxytetradecanoyl-CoA), EC 4.2.1.17
   (S)-3-Hydroxytetradecanoyl-CoA <-> H2O + trans-Tetradec-2-enoyl-CoA  (cytosol)
   Genes: MUS_RS08805 or MUS_RS14500 or MUS_RS04980 or MUS_RS12370

140. 3-hydroxyacyl-CoA dehydrogenase (3-oxohexadecanoyl-CoA), EC 1.1.1.35
   3-oxopalmitoyl-CoA(4-) + H+ + NADH <-> (S)-3-Hydroxyhexadecanoyl-CoA + NAD+  (cytosol)
   Genes: MUS_RS16695 and MUS_RS16695

141. 3-hydroxyacyl-CoA dehydratase (3-hydroxyhexadecanoyl-CoA), EC 4.2.1.17
   (S)-3-Hydroxyhexadecanoyl-CoA <-> H2O + trans-Hexadec-2-enoyl-CoA  (cytosol)
   Genes: MUS_RS12370 or MUS_RS04980 or MUS_RS14500 or MUS_RS08805

142. 3-hydroxyadipyl-CoA dehydrogenase (NADH), EC 1.1.1.35
   (3S)-3-Hydroxyadipyl-CoA + NAD+ -> H+ + NADH + 3-Oxoadipyl-CoA  (cytosol)
   Genes: MUS_RS16695 and MUS_RS16695

143. beta-ketoacyl-ACP synthase, EC 2.3.1.41
   Acetyl-ACP + H+ + Malonyl-[acyl-carrier protein] -> acyl carrier protein + Acetoacetyl-ACP + CO2  (cytosol)
   Genes: (MUS_RS05620 or MUS_RS05140) and (MUS_RS02880 or MUS_RS05625)

144. 3-oxoacyl-[acyl-carrier-protein] reductase (n-C4:0), EC 1.1.1.100
   Acetoacetyl-ACP + H+ + NADPH <-> (3R)-3-Hydroxyacyl-[acyl-carrier protein] + NADP+  (cytosol)
   Genes: MUS_RS19170 or MUS_RS12420 or MUS_RS19190 or MUS_RS10610 or MUS_RS16345 or MUS_RS08165 or MUS_RS14895

Genes: MUS_RS10610, MUS_RS16345, MUS_RS14895, MUS_RS08165, MUS_RS19170, MUS_RS12420, MUS_RS19190, MUS_RS05625, MUS_RS02880, MUS_RS05140, MUS_RS05620, MUS_RS05820, MUS_RS04270, MUS_RS12370, MUS_RS08805, MUS_RS14500, MUS_RS04980, MUS_RS16695, MUS_RS17905, MUS_RS17900, MUS_RS02125, MUS_RS12425, MUS_RS05215, MUS_RS10460, MUS_RS10355, MUS_RS14510, MUS_RS10350, MUS_RS20845, MUS_RS10360, MUS_RS05175